Amino acids and related molecules in an organism or community that the file does not name
Subsystem of G2R10 (sirno/niche_expansion_data), a genome-scale metabolic model of an organism or community that the file does not name. It holds 7 reactions and 2 genes.
The model file names no subsystems; reactions are grouped by the subsystem or pathway that their identifiers have in BiGG, VMH, KEGG or MetaCyc, so a group may be only a fragment of its pathway.

reaction | equation | compartment | EC | gene rule | PMID
Gamma glutamyltransferase | Reduced glutathione + H2O ⇌ Cys-Gly + L-Glutamate | extracellular space | 3.4.19, 3.4.19.13 | SEED_fig_6666666_304743_peg_3787 | -
Sulfinoalanine decarboxylase | L-Cysteate → CO2 + Taurine | cytosol | 4.1.1.15, 4.1.1.29 | - | -
O succinylhomoserine lyase  methanethiol | O-Succinyl-L-homoserine + Methanethiol → H+ + L-Methionine + Succinate | cytosol | 4.2.99.9 | - | -
L methionine R oxide  H2O2 | Hydrogen peroxide + L-Methionine → H2O + L methionine R oxide | cytosol | - | SEED_fig_6666666_304743_peg_4548 | -
L methionine R oxide reductase  trdrd | Reduced thioredoxin + L methionine R oxide → H2O + L-Methionine + Oxidized thioredoxin | cytosol | - | SEED_fig_6666666_304743_peg_4548 | -
L methionine S oxide reductase  H2O2 | Hydrogen peroxide + L-Methionine → H2O + L Methionine S oxide | cytosol | - | SEED_fig_6666666_304743_peg_4548 | -
L methionine S oxide reductase  trdrd | Reduced thioredoxin + L Methionine S oxide → H2O + L-Methionine + Oxidized thioredoxin | cytosol | 1.8.4.13, 1.8.4.14 | SEED_fig_6666666_304743_peg_4548 | -